Galactose metabolism - Cyanobacterium sp. DS4
KEGG pathway cyd00052
Organism: Cyanobacterium sp. DS4 (Prokaryotes > Bacteria > Cyanobacteriota > Cyanobacterium)
The steps and any description are KEGG's general ones. This genome's genes are matched to them by orthology.
Only part of this genome's gene assignments is listed here.
Class: Metabolism > Carbohydrate metabolism

## Reactions
- UDP-alpha-D-galactose <=> UDP-glucose. UDP-glucose <=> UDP-alpha-D-galactose (R00291, EC 5.1.3.2). Catalysed by UDP-glucose 4-epimerase: galE (Dongsha4_02235).
